SRR9275425.asm1 (Gibbons-Lab/2021_microbiome_course_data): Nucleotides
Organism: an organism or community that the file does not name
3 reactions and 1 gene.
The model file names no subsystems; reactions are grouped by the subsystem or pathway that their identifiers have in BiGG, VMH, KEGG or MetaCyc, so a group may be only a fragment of its pathway.

1. Adenylate kinase (d form) (ADKd)
   DAMP + DATP <=> 2 DADP  (cytosol)
   Genes: k141_17_48

2. Adenylate kinase (CPK1)
   CMP + CTP <=> 2 CDP  (cytosol)
   Genes: k141_17_48

3. Adenylate kinase (CYTK2_1)
   CTP + DCMP <=> CDP + DCDP  (cytosol)
   Genes: k141_17_48